Cardiolipin Biosynthesis CL(18:1(9Z)/22:6(4Z,7Z,10Z,13Z,16Z,19Z)/20:5(5Z,8Z,11Z,14Z,17Z)/22:5(4Z,7Z,10Z,13Z,16Z)) (SMP0216382, PW218075)

Organism: Homo sapiens
Category: Metabolite Pathway / Metabolic

Summary:
Cardiolipin (CL) is an important component of the inner mitochondrial membrane where it constitutes about 20% of the total lipid composition. It is essential for the optimal function of numerous enzymes that are involved in mitochondrial energy metabolism (Wikipedia). Cardiolipin biosynthesis occurs mainly in the mitochondria, but there also exists an alternative synthesis route for CDP-diacylglycerol that takes place in the endoplasmic reticulum. This second route may supplement this pathway. All membrane-localized enzymes are coloured dark green in the image. First, dihydroxyacetone phosphate (or glycerone phosphate) from glycolysis is used by the cytosolic enzyme glycerol-3-phosphate dehydrogenase [NAD(+)] to synthesize sn-glycerol 3-phosphate. Second, the mitochondrial outer membrane enzyme glycerol-3-phosphate acyltransferase esterifies an acyl-group to the sn-1 position of sn-glycerol 3-phosphate to form 1-acyl-sn-glycerol 3-phosphate (lysophosphatidic acid or LPA). Third, the enzyme 1-acyl-sn-glycerol-3-phosphate acyltransferase converts LPA into phosphatidic acid (PA or 1,2-diacyl-sn-glycerol 3-phosphate) by esterifying an acyl-group to the sn-2 position of the glycerol backbone. PA is then transferred to the inner mitochondrial membrane to continue cardiolipin synthesis. Fourth, magnesium-dependent phosphatidate cytidylyltransferase catalyzes the conversion of PA into CDP-diacylglycerol. Fifth, CDP-diacylglycerol--glycerol-3-phosphate 3-phosphatidyltransferase synthesizes phosphatidylglycerophosphate (PGP). Sixth, phosphatidylglycerophosphatase and protein-tyrosine phosphatase dephosphorylates PGP to form phosphatidylglycerol (PG). Last, cardiolipin synthase catalyzes the synthesis of cardiolipin by transferring a phosphatidyl group from a second CDP-diacylglycerol to PG. It requires a divalent metal cation cofactor.

Reactions among these elements:
1. Dihydroxyacetone phosphate + NADH => Glycerol 3-phosphate + NAD; catalysed by Glycerol-3-phosphate dehydrogenase [NAD(+)], cytoplasmic (GPD1)
2. Oleoyl-CoA + Glycerol 3-phosphate => Coenzyme A + LysoPA(18:1(9Z)/0:0); catalysed by Glycerol-3-phosphate acyltransferase (GPAM), glycerol-3-phosphate acyltransferase
3. LysoPA(18:1(9Z)/0:0) + Docosahexaenoyl-CoA => PA(18:1(9Z)/22:6(4Z,7Z,10Z,13Z,16Z,19Z)) + Coenzyme A; catalysed by 1-Acyl-sn-glycerol-3-phosphate acyltransferase epsilon (AGPAT5)
4. Cytidine triphosphate + PA(18:1(9Z)/22:6(4Z,7Z,10Z,13Z,16Z,19Z)) => Pyrophosphate + CDP-DG(18:1(9Z)/22:6(4Z,7Z,10Z,13Z,16Z,19Z)); catalysed by Phosphatidate cytidylyltransferase 2 (CDS2)
5. CDP-DG(18:1(9Z)/22:6(4Z,7Z,10Z,13Z,16Z,19Z)) + Glycerol 3-phosphate => PGP(18:1(9Z)/22:6(4Z,7Z,10Z,13Z,16Z,19Z)) + Cytidine monophosphate; catalysed by CDP-diacylglycerol--glycerol-3-phosphate 3-phosphatidyltransferase, mitochondrial (PGS1)

Proteins:
Glycerol-3-phosphate dehydrogenase [NAD(+)], cytoplasmic (GPD1, P21695); 1-Acyl-sn-glycerol-3-phosphate acyltransferase epsilon (AGPAT5, Q9NUQ2); Phosphatidate cytidylyltransferase 2 (CDS2, O95674); CDP-diacylglycerol--glycerol-3-phosphate 3-phosphatidyltransferase, mitochondrial (PGS1, Q32NB8); Phosphatidylglycerophosphatase and protein-tyrosine phosphatase 1 (PTPMT1, Q8WUK0); Glycerol-3-phosphate acyltransferase

Genes in the diagram:
GPAM

Metabolites:
CDP-DG(18:1(9Z)/22:6(4Z,7Z,10Z,13Z,16Z,19Z)); Coenzyme A; Cytidine monophosphate; Cytidine triphosphate; Dihydroxyacetone phosphate; Docosahexaenoyl-CoA; Glycerol 3-phosphate; Hydrogen Ion; LysoPA(18:1(9Z)/0:0); NAD; NADH; Oleoyl-CoA; PA(18:1(9Z)/22:6(4Z,7Z,10Z,13Z,16Z,19Z)); PG(16:0/16:0); PGP(18:1(9Z)/22:6(4Z,7Z,10Z,13Z,16Z,19Z)); Phosphate; Pyrophosphate; Water

References:
PMID 16678169, PMID 21173190, PMID 22409430, PMID 16460752, PMID 24549054, PMID 7772607, PMID 14702039, PMID 17974005